One subsystem of SRR9220393.asm1 (Gibbons-Lab/2021_microbiome_course_data), a genome-scale metabolic model of an organism or community that the file does not name: 5 reactions and 11 genes.
The model file names no subsystems; reactions are grouped by the subsystem or pathway that their identifiers have in BiGG, VMH, KEGG or MetaCyc, so a group may be only a fragment of its pathway.

- 4 Hydroxy 2 oxoglutarate <=> Glyoxylate + Pyruvate in the cytosol. 2-dehydro-3-deoxy-phosphogluconate aldolase (EC 4.1.3.16, 4.1.3.42), encoded by k141_102_157 or k141_194_16.
- Glyoxylate + H2O + NAD+ => 2 H+ + NADH + Oxalate in the cytosol. Glyoxylate oxidase, encoded by k141_249_51.
- Glycolate + O2 => Glyoxylate + Hydrogen peroxide in the cytosol. Glycolate oxidase (EC 1.1.3.15), encoded by k141_12_3 or (k141_12_4 and k141_12_5) or (k141_12_3 and k141_12_4 and k141_12_5).
- (R)-3-Hydroxybutyryl-CoA <=> Crotonoyl-CoA + H2O in the cytosol. (3R)-3-Hydroxybutanoyl-CoA hydro-lyase (EC 4.2.1.55), encoded by k141_259_33 or k141_259_34 or k141_259_75.
- 2-Hydroxy-3-oxopropanoate + H+ + NADPH => (R)-Glycerate + NADP+ in the cytosol. Tartronate semialdehyde reductase (NADP), encoded by k141_201_27 or k141_243_5.

Subsystem: Glyoxylate and dicarboxylate metabolism